Primary amine metabolism in Salmonella enterica subsp enterica serovar Typhimurium str STm4
Subsystem of AGORA2 Salmonella enterica subsp enterica serovar Typhimurium str STm4, a genome-scale metabolic model of Salmonella enterica subsp enterica serovar Typhimurium str STm4, version 2.01. It holds 3 reactions and 4 genes.

1. Octopamine hydro-lyase (deaminating)
   p-Hydroxyphenylethanolamine ⇌ (4-hydroxyphenyl)acetaldehyde + Ammonium  (cytosol)
   Genes: B574_RS46915 or WP_001521492.1

2. NADH:trimethylamine-N-oxide oxidoreductase, irreversible
   FAD + H2O + trimethylamine → FADH2 + H+ + Trimethylamine N-oxide  (cytosol)
   Genes: WP_000790665.1 or B574_RS33925

3. NADH:trimethylamine-N-oxide oxidorductase, irreversible
   2 H+ + NADH + Trimethylamine N-oxide → H2O + NAD+ + trimethylamine  (cytosol)
   Genes: WP_000790665.1 or B574_RS33925